iMS837_ALA_glucose (SBGlab/GEM-Synechococcus-elongatus-PCC-7942-iMS837): Alternate Carbon Metabolism
Organism: Synechococcus elongatus PCC 7942 = FACHB-805
15 reactions and 16 genes.
The model file names no subsystems; reactions are grouped by the subsystem or pathway that their identifiers have in BiGG, VMH, KEGG or MetaCyc, so a group may be only a fragment of its pathway.

- UDP-glucose <-> UDP-D-galactose in the cytosol. UDPglucose 4-epimerase (EC 5.1.3.2), encoded by Synpcc7942_0320.
- sn-Glycerol 3-phosphate + NADP+ <-> H+ + Glycerone phosphate + NADPH in the cytosol. Glycerol-3-phosphate dehydrogenase (NADP) (EC 1.1.1.94), encoded by Synpcc7942_2522.
- D-Glucose 1-phosphate <-> D-Glucose 6-phosphate in the cytosol. Phosphoglucomutase (EC 5.4.2.2, 5.4.2.5, 5.4.2.8), encoded by Synpcc7942_0156.
- 2-Phosphoglycolate + H2O -> Orthophosphate + Glycolate in the cytosol. Phosphoglycolate phosphatase (EC 3.1.3.18), encoded by Synpcc7942_2613 or Synpcc7942_0693.
- D-Mannose 6-phosphate <-> D-Fructose 6-phosphate in the cytosol. Mannose-6-phosphate isomerase (EC 5.3.1.8), encoded by Synpcc7942_1608.
- D-Ribulose 5-phosphate <-> D-Arabinose 5-phosphate in the cytosol. Arabinose-5-phosphate isomerase (EC 5.3.1.13), encoded by Synpcc7942_2291.
- NAD+ + Methanol -> NADH + H+ + Formaldehyde in the cytosol. Alcohol dehydrogenase (methanol) (EC 1.1.1.244), encoded by Synpcc7942_2285 or Synpcc7942_1653.
- H2O + N-acetylmuramate 6-phosphate -> (R)-Lactate + N-Acetyl-D-glucosamine 6-phosphate in the cytosol. N-acetylmuramate 6-phosphate hydrolase (EC 4.2.1.126), encoded by Synpcc7942_2577.
- H2O + N-Acetyl-D-glucosamine 6-phosphate -> D-Glucosamine 6-phosphate + Acetate in the cytosol. N-acetylglucosamine-6-phosphate deacetylase (EC 3.5.1.25), encoded by Synpcc7942_0440.
- 2 NADH + 2 H+ + Acetate + NADP+ <-> Acetaldehyde + H2O + 2 NAD+ + NADPH in the cytosol. Aldehyde dehydrogenase (acetaldehyde, NADP) (EC 1.2.1.-, 1.2.1.4, 1.2.1.5), encoded by Synpcc7942_0489.
- D-Glucosamine 6-phosphate + H2O -> D-Fructose 6-phosphate + ammonium ion in the cytosol. Glucosamine-6-phosphate deaminase (EC 3.5.99.6), encoded by Synpcc7942_1103.
- H2O + Sucrose -> D-Fructose + D-Glucose in the cytosol. Sucrose hydrolyzing enzyme (EC 2.4.1.10, 2.4.1.4, 2.4.1.9), encoded by Synpcc7942_0397.
- D-Fructose + ATP -> D-Fructose 6-phosphate + ADP + H+ in the cytosol. Hexokinase (D-fructose:ATP) (EC 2.7.1.1, 2.7.1.4), encoded by Synpcc7942_0116.
- 5-Deoxy-D-ribose + ATP -> ADP + H+ + 2-Deoxy-D-ribose 5-phosphate in the cytosol. Deoxyribokinase (EC 2.7.1.15), no gene assigned.
- 2-Deoxy-D-ribose 5-phosphate -> Acetaldehyde + D-Glyceraldehyde 3-phosphate in the cytosol. deoxyribose-phosphate aldolase (EC 4.1.2.4), encoded by Synpcc7942_0983.